A KEGG organism pathway
Organism: Xanthomonas oryzae pv. oryzae MAFF 311018 (Prokaryotes > Bacteria > other Gammaproteobacteria > Xanthomonas)
Derived from the reference map by orthology, which does not show that the pathway is active here.

## Genes
- XOO0851: outer membrane protein RaxC [K12340]
- XOO0082: HrcC protein [K03219]
- XOO0088: HrcJ protein [K03222]
- XOO0095: HrcR protein [K03226]
- XOO0096: HrcS protein [K03227]
- XOO0083: HrcT protein [K03228]
- XOO0091: HrcU protein [K03229]
- XOO0092: HrcV protein [K03230]
- XOO0085: HrcN protein [K03224; EC 7.4.2.8]
- XOO0094: HrcQ protein [K03225]
- XOO0086: HrpB5 protein [K03223]
- XOO0781: general secretion pathway protein D [K02453]
- XOO0772: general secretion pathway protein F [K02455]
- XOO0773: general secretion pathway protein G [K02456]
- XOO0774: general secretion pathway protein H [K02457]
- XOO0775: general secretion pathway protein I [K02458]
- XOO0776: general secretion pathway protein J [K02459]
- XOO0777: general secretion pathway protein K [K02460]
- XOO0778: general secretion pathway protein L [K02461]
- XOO0779: general secretion pathway protein M [K02462]
- XOO0771: general secretion pathway protein E [K02454; EC 7.4.2.8]
- XOO4144: general secretory pathway related protein [K02454; EC 7.4.2.8]
- XOO2350: protein-export membrane protein [K03072]
- XOO2349: protein-export membrane protein [K03074]
- XOO3400: preprotein translocase subunit [K03073]
- XOO3068: protein-export membrane protein [K03075]
- XOO3367: preprotein translocase SecY subunit [K03076]
- XOO2351: preprotein translocase YajC subunit [K03210]
- XOO4370: 60 kDa inner-membrane protein [K03217]
- XOO3595: preprotein translocase SecA subunit [K03070; EC 7.4.2.8]
- XOO2985: cell division protein [K03110]
- XOO3966: protein-export protein [K03071]
- XOO1215: signal recognition particle protein [K03106; EC 3.6.5.4]
- XOO4152: sec-independent protein translocase [K03116]
- XOO4151: sec-independent protein translocase [K03117]
- XOO4150: sec-independent protein translocase [K03118]
- XOO2896: conserved hypothetical protein [K11904]
- XOO0199: conserved hypothetical protein [K11904]
- XOO3299: putative VGR-related protein [K11904]
- XOO3292: conserved hypothetical protein [K11903]
- XOO2904: conserved hypothetical protein [K11903]
- XOO3296: putative transmembrane protein [K11906]
- XOO3319: putative transmembrane protein [K11891]
- XOO2891: conserved hypothetical protein [K11891]
- XOO2892: conserved hypothetical protein [K11892]
- XOO3298: probable transmembrane protein [K11892]
- XOO3288: putative ClpA/B-type chaperone protein [K11907]
- XOO2899: ClpB [K11907]

The pathway described above: Bacterial secretion system - Xanthomonas oryzae pv. oryzae MAFF 311018
KEGG pathway xom03070
Class: Environmental Information Processing > Membrane transport

Gram-negative bacteria secrete a wide range of proteins whose functions include biogenesis of organelles, such as pilli and flagella, nutrient acquisition, virulence, and efflux of drugs and other toxins. Six distinct secretion systems have been shown to mediate protein export through the inner and outer membranes of Gram-negative bacteria. These pathways are highly conserved throughout the Gram-negative bacterial species. In Gram-positive bacteria, secreted proteins are commonly translocated across the single membrane by the Sec pathway or the two-arginine (Tat) pathway.
